One subsystem of SRR9220350.asm1 (Gibbons-Lab/2021_microbiome_course_data), a genome-scale metabolic model of an organism or community that the file does not name: 5 reactions and 3 genes.
The model file names no subsystems; reactions are grouped by the subsystem or pathway that their identifiers have in BiGG, VMH, KEGG or MetaCyc, so a group may be only a fragment of its pathway.

1. Acetyl-CoA synthase (propionate), EC 6.2.1.17
   ATP + Coenzyme A + Propionate (n-C3:0) => AMP + Propanoyl-CoA + Diphosphate  (cytosol)
   Genes: k141_168_63 or k141_35_99

2. PACPT_1
   Coenzyme A + Propionyladenylate <=> AMP + Propanoyl-CoA  (cytosol)
   Genes: k141_168_63

3. Propionyl-CoA carboxylase, EC 6.4.1.3
   ATP + Bicarbonate + Propanoyl-CoA => ADP + H+ + (S)-Methylmalonyl-CoA + Phosphate  (cytosol)
   Genes: k141_51_47

4. APAT_1
   ATP + Propionate (n-C3:0) <=> Propionyladenylate + Diphosphate  (cytosol)
   Genes: k141_168_63

5. (S)-Methylmalonate semialdehyde:NAD+ oxidoreductase (CoA-propanoylating), EC 1.2.1.27
   Coenzyme A + (S)-Methylmalonate semialdehyde + Nicotinamide adenine dinucleotide => CO2 + Nicotinamide adenine dinucleotide - reduced + Propanoyl-CoA  (cytosol)

Genes: k141_168_63, k141_35_99, k141_51_47

Subsystem: Propanoate metabolism